P1_D11 (Mvgnu/glyclact): Nitrogen metabolism
Organism: an organism or community that the file does not name
12 reactions and 9 genes.
The model file names no subsystems; reactions are grouped by the subsystem or pathway that their identifiers have in BiGG, VMH, KEGG or MetaCyc, so a group may be only a fragment of its pathway.

1. 4-(2-Aminoethyl)-1,2-benzenediol:oxygen oxidoreductase(deaminating)(flavin-containing), EC 1.4.3.21, 1.4.3.4, 1.4.9.2, 1.4.99.4
   Dopamine + H2O + O2 -> 3,4-Dihydroxyphenylacetaldehyde + Hydrogen peroxide + Ammonium  (periplasm)

2. Allantoinase, EC 3.5.2.5
   Allantoin + H2O -> Allantoate + H+  (cytosol)
   Genes: IFHBDIEI_01236

3. Cyanate aminohydrolase, EC 4.2.1.104
   Cyanate + 3 H+ + Bicarbonate -> 2 CO2 + Ammonium  (cytosol)

4. Carboxylic acid dissociation
   CO2 + H2O <-> Carbonic acid  (cytosol)
   Genes: IFHBDIEI_00932

5. Nitric oxide dioxygenase, EC 1.14.12.17
   NADH + 2 Nitric oxide + 2 O2 -> H+ + NAD+ + 2 Nitrate  (cytosol)
   Genes: IFHBDIEI_02706

6. Nitrate reductase (NADH), EC 1.7.1.1, 1.7.1.2
   H+ + NADH + Nitrate -> H2O + NAD+ + Nitrite  (cytosol)
   Genes: IFHBDIEI_02219

7. Nitrite Reductase (NADPH), EC 1.7.1.4
   5 H+ + 3 NADPH + Nitrite -> 2 H2O + 3 NADP+ + Ammonium  (cytosol)
   Genes: IFHBDIEI_00559

8. Nitric oxide dioxygenase, EC 1.14.12.17
   NADPH + 2 Nitric oxide + 2 O2 -> H+ + NADP+ + 2 Nitrate  (cytosol)
   Genes: IFHBDIEI_02706

9. Tyramine:oxygen oxidoreductase(deaminating)(flavin-containing) (periplasm), EC 1.4.3.21, 1.4.3.22, 1.4.3.4, 1.4.9.2, 1.4.99.4
   H2O + O2 + Tyramine -> 4-Hydroxyphenylacetaldehyde + Hydrogen peroxide + Ammonium  (periplasm)

10. Ureidoglycolate hydrolase, EC 3.5.1.116, 3.5.3.19
   H2O + 2 H+ + (-)-Ureidoglycolate -> CO2 + Glyoxylate + 2 Ammonium  (cytosol)
   Genes: IFHBDIEI_01226

11. Urea carboxylase, EC 6.3.4.6
   ATP + Bicarbonate + Urea <-> ADP + Allophanate + H+ + Phosphate  (cytosol)
   Genes: IFHBDIEI_04066 or IFHBDIEI_04111

12. Allophanate hydrolase, EC 3.5.1.54
   Allophanate + H2O + 3 H+ -> 2 CO2 + 2 Ammonium  (cytosol)
   Genes: IFHBDIEI_04067 or IFHBDIEI_04111 or (IFHBDIEI_04066 and IFHBDIEI_04067)

Genes: IFHBDIEI_01236, IFHBDIEI_04067, IFHBDIEI_04111, IFHBDIEI_04066, IFHBDIEI_00932, IFHBDIEI_02219, IFHBDIEI_02706, IFHBDIEI_00559, IFHBDIEI_01226